One subsystem of Model Exported from COBRA Toolbox (emilpaulitz/PCM), a genome-scale metabolic model of an organism or community that the file does not name: 8 reactions and 5 genes.

1. PIMCAR carboxy-lyase, EC 4.1.1.21
   5-Aminoimidazole ribonucleotide + CO2, carbon dioxide + 0.209747 prot_G00448 => H+, proton + 5-amino-1-(5-phosphonato-D-ribosyl)imidazolium-4-carboxylate  (chloroplast)
   Genes: ATTsu_0_2G36790

2. 1-(5-phospho-D-ribosyl)-5-amino-4-imidazolecarboxylate carboxy-lyase, EC 4.1.1.21
   H+, proton + 5-amino-1-(5-phosphonato-D-ribosyl)imidazolium-4-carboxylate + 0.209747 prot_G00448 => 5-Aminoimidazole ribonucleotide + CO2, carbon dioxide  (chloroplast)
   Genes: ATTsu_0_2G36790

3. 1-(5-phospho-D-ribosyl)-5-amino-4-imidazolecarboxylate carboxy-lyase (reversible), EC 4.1.1.21
   5-Aminoimidazole ribonucleotide + CO2, carbon dioxide + 0.209747 prot_G00448 => H+, proton + 5-amino-1-(5-phosphonato-D-ribosyl)imidazolium-4-carboxylate  (chloroplast)
   Genes: ATTsu_0_2G36790

4. SAICAR synthetase, EC 6.3.2.6
   Adenosine 5-triphosphate + Aspartate + 5-amino-1-(5-phosphonato-D-ribosyl)imidazolium-4-carboxylate + 0.138602 prot_G00790 => Adenosine 5-diphosphate + Orthophosphate + 2 H+, proton + (2S)-2-[5-amino-1-(5-O-phosphonato-beta-D-ribosyl)imidazole-4-carboxamido]succinate  (chloroplast)
   Genes: ATTsu_0_3G30460

5. 1-(5'-phosphoribosyl)-5-amino-4-(N-succinocarboxamide)-imidazole AMP-lyase, EC 4.3.2.2
   (2S)-2-[5-amino-1-(5-O-phosphonato-beta-D-ribosyl)imidazole-4-carboxamido]succinate + 1.83548 prot_G00039 => 5-amino-1-(5-phospho-D-ribosyl)imidazole-4-carboxamide + Fumarate  (chloroplast)
   Genes: ATTsu_0_1G41480

6. 1-(5'-phosphoribosyl)-5-amino-4-(N-succinocarboxamide)-imidazole AMP-lyase, EC 4.3.2.2
   (2S)-2-[5-amino-1-(5-O-phosphonato-beta-D-ribosyl)imidazole-4-carboxamido]succinate + 1.82807 prot_G01167 => 5-amino-1-(5-phospho-D-ribosyl)imidazole-4-carboxamide + Fumarate  (chloroplast)
   Genes: ATTsu_0_4G26020

7. IMP 1,2-hydrolase (decyclizing), EC 3.5.4.10
   H2O, water + Inosine 5-Monophosphate + 1.74832 prot_G00589 => 5-Formamidoimidazole-4-carboxamide ribotide  (chloroplast)
   Genes: ATTsu_0_2G34180

8. IMP 1,2-hydrolase (decyclizing) (reversible), EC 3.5.4.10
   5-Formamidoimidazole-4-carboxamide ribotide + 1.74832 prot_G00589 => H2O, water + Inosine 5-Monophosphate  (chloroplast)
   Genes: ATTsu_0_2G34180

Genes: ATTsu_0_2G36790, ATTsu_0_2G34180, ATTsu_0_1G41480, ATTsu_0_4G26020, ATTsu_0_3G30460

Subsystem: MetaCyc:inosine-5'-phosphate biosynthesis II